Cardiolipin Biosynthesis CL(i-14:0/a-13:0/18:2(9Z,11Z)/i-19:0)[rac] (PW421346)

Organism: Mus musculus
Category: Metabolic
Propagated by homology from PW363978

Summary:
Cardiolipin (CL) is an important component of the inner mitochondrial membrane where it constitutes about 20% of the total lipid composition. It is essential for the optimal function of numerous enzymes that are involved in mitochondrial energy metabolism (Wikipedia). Cardiolipin biosynthesis occurs mainly in the mitochondria, but there also exists an alternative synthesis route for CDP-diacylglycerol that takes place in the endoplasmic reticulum. This second route may supplement this pathway. All membrane-localized enzymes are coloured dark green in the image. First, dihydroxyacetone phosphate (or glycerone phosphate) from glycolysis is used by the cytosolic enzyme glycerol-3-phosphate dehydrogenase [NAD(+)] to synthesize sn-glycerol 3-phosphate. Second, the mitochondrial outer membrane enzyme glycerol-3-phosphate acyltransferase esterifies an acyl-group to the sn-1 position of sn-glycerol 3-phosphate to form 1-acyl-sn-glycerol 3-phosphate (lysophosphatidic acid or LPA). Third, the enzyme 1-acyl-sn-glycerol-3-phosphate acyltransferase converts LPA into phosphatidic acid (PA or 1,2-diacyl-sn-glycerol 3-phosphate) by esterifying an acyl-group to the sn-2 position of the glycerol backbone. PA is then transferred to the inner mitochondrial membrane to continue cardiolipin synthesis. Fourth, magnesium-dependent phosphatidate cytidylyltransferase catalyzes the conversion of PA into CDP-diacylglycerol. Fifth, CDP-diacylglycerol--glycerol-3-phosphate 3-phosphatidyltransferase synthesizes phosphatidylglycerophosphate (PGP). Sixth, phosphatidylglycerophosphatase and protein-tyrosine phosphatase dephosphorylates PGP to form phosphatidylglycerol (PG). Last, cardiolipin synthase catalyzes the synthesis of cardiolipin by transferring a phosphatidyl group from a second CDP-diacylglycerol to PG. It requires a divalent metal cation cofactor.

Reactions among these elements:
1. Dihydroxyacetone phosphate + NADH => Glycerol 3-phosphate + NAD; enzyme: Glycerol-3-phosphate dehydrogenase [NAD(+)], cytoplasmic (Gpd1)
2. Isotetradecanoyl-CoA + Glycerol 3-phosphate => Coenzyme A + LysoPA(i-14:0/0:0); enzyme: Glycerol-3-phosphate acyltransferase
3. LysoPA(i-14:0/0:0) + Anteisotridecanoyl-CoA => PA(i-14:0/a-13:0) + Coenzyme A; enzyme: 1-Acyl-sn-glycerol-3-phosphate acyltransferase epsilon
4. Cytidine triphosphate + PA(i-14:0/a-13:0) => Pyrophosphate + CDP-DG(i-14:0/a-13:0); enzyme: Phosphatidate cytidylyltransferase 2
5. CDP-DG(i-14:0/a-13:0) + Glycerol 3-phosphate => PGP(i-14:0/a-13:0) + Cytidine monophosphate; enzyme: CDP-diacylglycerol--glycerol-3-phosphate 3-phosphatidyltransferase, mitochondrial

Proteins:
Glycerol-3-phosphate dehydrogenase [NAD(+)], cytoplasmic (Gpd1, P13707); Glycerol-3-phosphate dehydrogenase [NAD(+)], cytoplasmic (Gpd1, Q5DTS5); 1-Acyl-sn-glycerol-3-phosphate acyltransferase epsilon (Agpat5, Q9D1E8); 1-acyl-sn-glycerol-3-phosphate acyltransferase epsilon (Agpat5, Q8CGN6); Phosphatidate cytidylyltransferase 2 (Cds2, Q99L43); Phosphatidate cytidylyltransferase 2 (Cds2, Q6NSU1); CDP-diacylglycerol--glycerol-3-phosphate 3-phosphatidyltransferase, mitochondrial (Pgs1, Q8BHF7); CDP-diacylglycerol--glycerol-3-phosphate 3-phosphatidyltransferase, mitochondrial (Pgs1, Q8R4R7); Phosphatidylglycerophosphatase and protein-tyrosine phosphatase 1 (Ptpmt1, Q66GT5); Phosphatidylglycerophosphatase and protein-tyrosine phosphatase 1 (Ptpmt1, Q9D622); Glycerol-3-phosphate acyltransferase; Cardiolipin synthase

Genes in the diagram:
Gpam, Crls1

Metabolites:
Anteisotridecanoyl-CoA; CDP-DG(18:2(9Z,11Z)/i-19:0); CDP-DG(i-14:0/a-13:0); Coenzyme A; Cytidine monophosphate; Cytidine triphosphate; Dihydroxyacetone phosphate; Glycerol 3-phosphate; Hydrogen Ion; Isotetradecanoyl-CoA; LysoPA(i-14:0/0:0); NAD; NADH; PA(i-14:0/a-13:0); PG(16:0/16:0); PGP(i-14:0/a-13:0); Phosphate; Pyrophosphate; Water